Lactobacillus rhamnosus strain Lrh3 (Tjmoutinho/Lactobacillus): Pentose and glucuronate interconversions
Organism: Lacticaseibacillus rhamnosus
16 reactions and 16 genes.
The model file names no subsystems; reactions are grouped by the subsystem or pathway that their identifiers have in BiGG, VMH, KEGG or MetaCyc, so a group may be only a fragment of its pathway.

reaction | equation | compartment | EC | gene rule | PMID
rxn04082_c: L-ribulose-5-phosphate 4-epimerase | L-ribulose-5-phosphate <-> D-Xylulose5-phosphate | cytosol | 5.1.3.4 | 47715_._157_._peg_._212 | -
rxn01114_c: ATP:D-ribulose 5-phosphotransferase | ATP + D-Ribulose <-> ADP + H+ + D-Ribulose5-phosphate | cytosol | 2.7.1.16, 2.7.1.47 | 47715_._157_._peg_._2144 | -
rxn01044_c: D-xylose aldose-ketose-isomerase | Xylose <-> D-Lyxulose | cytosol | 5.3.1.5 | 47715_._157_._peg_._1001 or 47715_._157_._peg_._1741 | -
rxn00213_c: UTP:alpha-D-glucose-1-phosphate uridylyltransferase | UTP + Glucose-1-phosphate <-> PPi + UDP-glucose | cytosol | 2.7.7.9 | 47715_._157_._peg_._2031 | -
rxn04930_c: ATP:3-dehydro-L-gulonate 6-phosphotransferase | ATP + 3-Dehydro-L-gulonate <-> ADP + H+ + 3-keto-L-gulonate-6-phosphate | cytosol | 2.7.1.53 | 47715_._157_._peg_._2849 | -
rxn01457_c: D-Galacturonate aldose-ketose-isomerase | D-Galacturonate <-> D-Tagaturonate | cytosol | 5.3.1.12 | 47715_._157_._peg_._121 | -
rxn01390_c: ATP:L-xylulose 1-phosphotransferase | ATP + L-Lyxulose <-> ADP + H+ + L-Xylulose 1-phosphate | cytosol | 2.7.1.5 | 47715_._157_._peg_._2998 or 47715_._157_._peg_._2849 | -
rxn01308_c: L-xylulose 1-phosphate glycolaldehyde-lyase (glycerone-phosphate-forming) | L-Xylulose 1-phosphate <-> Glycerone-phosphate + Glycolaldehyde | cytosol | 4.1.2.19 | 47715_._157_._peg_._621 | -
rxn02321_c: L-ribulose-5-phosphate 3-epimerase | L-ribulose-5-phosphate <-> L-Xylulose 5-phosphate | cytosol | 5.-.-.-, 5.1.3.1, 5.1.3.22 | 47715_._157_._peg_._3139 or 47715_._157_._peg_._72 | -
rxn01389_c: ATP:L-xylulose 5-phosphotransferase | ATP + L-Lyxulose <-> ADP + H+ + L-Xylulose 5-phosphate | cytosol | 2.7.1.53 | 47715_._157_._peg_._2849 | -
rxn01775_c: D-Mannonate:NAD+ 5-oxidoreductase | NAD + D-Mannonate <-> NADH + H+ + D-Fructuronate | cytosol | 1.1.1.57 | 47715_._157_._peg_._119 | -
rxn01080_c: D-glucuronate aldose-ketose-isomerase | Glucuronate <-> D-Fructuronate | cytosol | 5.3.1.12 | 47715_._157_._peg_._121 | -
rxn01291_c: L-Arabitol:NADP+ 1-oxidoreductase | NADP + L-Lyxitol <-> NADPH + H+ + L-Arabinose | cytosol | 1.1.1.21 | 47715_._157_._peg_._1305 | -
rxn01292_c: L-Arabinose aldose-ketose-isomerase | L-Arabinose <-> L-Ribulose | cytosol | 5.3.1.4 | 47715_._157_._peg_._328 | -
rxn03885_c: D-mannonate hydro-lyase | D-Mannonate -> H2O + 2-keto-3-deoxygluconate | cytosol | 4.2.1.8 | 47715_._157_._peg_._120 | -
rxn01124_c: 2-Dehydro-3-deoxy-D-gluconate:NAD+ 5-oxidoreductase | NAD + 2-keto-3-deoxygluconate <-> NADH + H+ + 2,5-Diketo-3-deoxy-D-gluconate | cytosol | 1.1.1.125, 1.1.1.127 | 47715_._157_._peg_._3022 or 47715_._157_._peg_._3022 | -

Genes: 47715_._157_._peg_._212, 47715_._157_._peg_._2144, 47715_._157_._peg_._328, 47715_._157_._peg_._1001, 47715_._157_._peg_._1741, 47715_._157_._peg_._2031, 47715_._157_._peg_._3022, 47715_._157_._peg_._2849, 47715_._157_._peg_._121, 47715_._157_._peg_._2998, 47715_._157_._peg_._3139, 47715_._157_._peg_._72, 47715_._157_._peg_._119, 47715_._157_._peg_._1305, 47715_._157_._peg_._120, 47715_._157_._peg_._621